LPL_AU3 (Devlin-Moyer/macaw): map00450
Organism: Lactiplantibacillus plantarum WCFS1
12 reactions and 16 genes.

1. Selenocysteine synthase, EC 2.9.1.1
   Selenophosphate + L-Seryl-tRNA(Sec) => L-Selenocysteinyl-tRNA(Sec) + H+ + Phosphate  (cytosol)
   Genes: lp_0251

2. Metb1 (rev), EC 2.5.1.48
   L-Cysteine + O Acetyl L homoserine C6H11NO4 <=> Acetate + L-Cystathionine + H+  (cytosol)
   Genes: (lp_2634) or (lp_0255)

3. O-succinylhomoserine lyase (L-cysteine), EC 2.5.1.48
   L-Cysteine + O-Succinyl-L-homoserine => L-Cystathionine + H+ + Succinate  (cytosol)
   Genes: (lp_2634) or (lp_2536) or (lp_0255)

4. O-succinylhomoserine lyase (H2S), EC 2.5.1.-, 2.5.1.48
   Hydrogen sulfide + O-Succinyl-L-homoserine <=> H+ + L-Homocysteine + Succinate  (cytosol)
   Genes: (lp_2536) or (lp_0255)

5. 5 methyltetrahydropteroyltriglutamate homocysteine S methyltransferase, EC 2.1.1.14
   L-Homocysteine + 5 Methyltetrahydropteroyltri L glutamate C25H36N8O12 => L-Methionine + Tetrahydropteroyltri L glutamate C24H34N8O12  (cytosol)
   Genes: lp_1375

6. Methionine g lyase, EC 4.4.1.11
   H2O + L-Methionine => Ammonium + Methanethiol CH4S + 2-Oxobutanoate  (cytosol)
   Genes: lp_0255

7. Methionyl-tRNA synthetase, EC 6.1.1.10
   ATP C10H12N5O13P3 + TRNA(Met) + L-Methionine => AMP C10H12N5O7P + L-Methionyl-tRNA (Met) + Diphosphate  (cytosol)
   Genes: (lp_1616) or (lp_0454) or (lp_2385) or (lp_3312)

8. Methionine synthase, EC 2.1.1.13
   5-Methyltetrahydrofolate + L-Homocysteine => L-Methionine + 5,6,7,8-Tetrahydrofolate + H+  (cytosol)
   Genes: (lp_1374 and lp_1375) or (lp_1375) or (lp_1374)

9. Cysteine Desulfhydrase, EC 4.4.1.1, 4.4.1.28, 4.4.1.8
   L-Cysteine + H2O => Hydrogen sulfide + Ammonium + Pyruvate  (cytosol)
   Genes: lp_0255

10. Sulfate adenyltransferase, EC 2.7.7.4
   Sulfate + ATP C10H12N5O13P3 + GTP C10H12N5O14P3 + H2O => Diphosphate + Adenosine 5'-phosphosulfate + GDP C10H12N5O11P2 + Phosphate  (cytosol)
   Genes: lp_2119

11. Sulfate adenylyltransferase, EC 2.7.7.4
   H+ + ATP C10H12N5O13P3 + Sulfate => Adenosine 5'-phosphosulfate + Diphosphate  (cytosol)
   Genes: lp_1378

12. Thioredoxin reductase (NADPH), EC 1.6.4.5, 1.8.1.9
   H+ + NADPH + Oxidized thioredoxin => NADP+ + Reduced thioredoxin  (cytosol)
   Genes: (lp_0761 and lp_2270) or (lp_0761) or (lp_2585) or (lp_0236) or (lp_2270)